One subsystem of Skeletal Muscle ['T1(81461)'] (ACabbia/tissueModels-distance), a genome-scale metabolic model of an organism or community that the file does not name: 80 reactions and 6 genes.
The model file names no subsystems; reactions are grouped by the subsystem or pathway that their identifiers have in BiGG, VMH, KEGG or MetaCyc, so a group may be only a fragment of its pathway.

1. carnitine O-aceyltransferase, peroxisomal
   (R)-carnitine + propionyl-CoA(4-) <=> coenzyme A(4-) + O-propanoylcarnitine  (peroxisome)
   Genes: HGNC:2342

2. transport into the cytosol from peroxisome (carnitine)
   O-propanoylcarnitine [peroxisome] => O-propanoylcarnitine [cytoplasm]

3. transport into the mitochondria from cytosol (carnitine)
   O-propanoylcarnitine [cytoplasm] => O-propanoylcarnitine [mitochondrion]
   Genes: HGNC:1421

4. carnitine O-aceyltransferase, mitochondrial
   coenzyme A(4-) + O-propanoylcarnitine <=> (R)-carnitine + propionyl-CoA(4-)  (mitochondrion)
   Genes: HGNC:2342

5. 2,6 dimethylheptanoly CoA carnitine transferase
   coenzyme A(4-) + 2,6 dimethylheptanoyl carnitine <=> (R)-carnitine + 2,6-dimethylheptanoyl-CoA(4-)  (mitochondrion)

6. carnitine/acylcarnitine translocase
   arachidyl carnitine [cytoplasm] + (R)-carnitine [mitochondrion] => arachidyl carnitine [mitochondrion] + (R)-carnitine [cytoplasm]
   Genes: HGNC:1421

7. carnitine acyltransferase II
   arachidyl carnitine + coenzyme A(4-) => icosanoyl-CoA + (R)-carnitine  (mitochondrion)
   Genes: HGNC:2330

8. carnitine/acylcarnitine translocase
   (R)-carnitine [mitochondrion] + O-palmitoyl-L-carnitine [cytoplasm] => (R)-carnitine [cytoplasm] + O-palmitoyl-L-carnitine [mitochondrion]
   Genes: HGNC:1421

9. carnitine O-palmitoyltransferase
   (7Z,10Z,13Z,16Z)-docosatetraenoyl-CoA(4-) + (R)-carnitine => Adrenyl carnitine + coenzyme A(4-)  (cytoplasm)
   Genes: HGNC:18540 or HGNC:2328 or HGNC:2329

10. transport into the mitochondria (carnitine)
   Adrenyl carnitine [cytoplasm] => Adrenyl carnitine [mitochondrion]
   Genes: HGNC:1421

11. carnitine transferase
   Adrenyl carnitine + coenzyme A(4-) => (7Z,10Z,13Z,16Z)-docosatetraenoyl-CoA(4-) + (R)-carnitine  (mitochondrion)
   Genes: HGNC:2330

12. carnitine/acylcarnitine translocase
   (R)-carnitine [mitochondrion] + stearoylcarnitine [cytoplasm] => (R)-carnitine [cytoplasm] + stearoylcarnitine [mitochondrion]
   Genes: HGNC:1421

13. carnitine acyltransferase I
   icosanoyl-CoA + (R)-carnitine => arachidyl carnitine + coenzyme A(4-)  (cytoplasm)
   Genes: HGNC:18540 or HGNC:2328 or HGNC:2329

14. carnitine O-acetyltransferase, EC 2.3.1.7
   acetyl-CoA(4-) + (R)-carnitine <=> O-acetyl-L-carnitine + coenzyme A(4-)  (cytoplasm)
   Genes: HGNC:2342

15. DMNONCOACRNCPT1
   (R)-carnitine + 4,8 dimethylnonanoyl-CoA <=> coenzyme A(4-) + O-(4,8-dimethylnonanoyl)carnitine  (cytoplasm)

16. 4,8 dimethylnonanoyl carnitine transport (mitochondria)
   O-(4,8-dimethylnonanoyl)carnitine [cytoplasm] <=> O-(4,8-dimethylnonanoyl)carnitine [mitochondrion]

17. carnitine acyltransferase I, EC 2.3.1.21
   (R)-carnitine + palmitoyl-CoA(4-) => coenzyme A(4-) + O-palmitoyl-L-carnitine  (cytoplasm)
   Genes: HGNC:18540 or HGNC:2328 or HGNC:2329

18. production of palmitoleoylcarnitine
   (R)-carnitine + (E)-hexadec-2-enoyl-CoA(4-) => coenzyme A(4-) + O-palmitoleoylcarnitine  (cytoplasm)
   Genes: HGNC:18540 or HGNC:2328 or HGNC:2329

19. C161 transport into the mitochondria
   O-palmitoleoylcarnitine [cytoplasm] => O-palmitoleoylcarnitine [mitochondrion]
   Genes: HGNC:1421

20. transport of Hexadecenoyl-CoA into mitochondrial matrix
   coenzyme A(4-) + O-palmitoleoylcarnitine => (R)-carnitine + (E)-hexadec-2-enoyl-CoA(4-)  (mitochondrion)
   Genes: HGNC:2330

21. carnitine/acylcarnitine translocase
   (R)-carnitine [mitochondrion] + O-tetradecanoyl-L-carnitine [cytoplasm] => (R)-carnitine [cytoplasm] + O-tetradecanoyl-L-carnitine [mitochondrion]
   Genes: HGNC:1421

22. carnitine O-palmitoyltransferase
   (R)-carnitine + (E)-hexadec-2-enoyl-CoA(4-) => coenzyme A(4-) + trans-Hexadec-2-enoyl carnitine  (cytoplasm)
   Genes: HGNC:18540 or HGNC:2328 or HGNC:2329

23. C161 transport into the mitochondria
   trans-Hexadec-2-enoyl carnitine [cytoplasm] => trans-Hexadec-2-enoyl carnitine [mitochondrion]
   Genes: HGNC:1421

24. C161 transport into the mitochondria
   coenzyme A(4-) + trans-Hexadec-2-enoyl carnitine => (R)-carnitine + (E)-hexadec-2-enoyl-CoA(4-)  (mitochondrion)
   Genes: HGNC:2330

25. carnitine acyltransferase I
   (R)-carnitine + stearoyl-CoA(4-) => coenzyme A(4-) + stearoylcarnitine  (cytoplasm)
   Genes: HGNC:18540 or HGNC:2328 or HGNC:2329

26. transport of Octadecenoyl-CoA into mitochondrial matrix
   (R)-carnitine + oleoyl-CoA(4-) => coenzyme A(4-) + (9E)-octadec-9-enoylcarnitine  (cytoplasm)
   Genes: HGNC:18540 or HGNC:2329 or HGNC:2328 or HGNC:2329 or HGNC:2329 or HGNC:2329

27. transport into the mitochondria (carnitine)
   (9E)-octadec-9-enoylcarnitine [cytoplasm] => (9E)-octadec-9-enoylcarnitine [mitochondrion]
   Genes: HGNC:1421

28. transport of Octadecenoyl-CoA into mitochondrial matrix
   coenzyme A(4-) + (9E)-octadec-9-enoylcarnitine => (R)-carnitine + oleoyl-CoA(4-)  (mitochondrion)
   Genes: HGNC:2330

29. carnitine transferase
   coenzyme A(4-) + (9E)-octadec-9-enoylcarnitine => (R)-carnitine + trans-2-octadecenoyl-CoA  (mitochondrion)
   Genes: HGNC:2330

30. carnitine C20:4 transferase
   arachidonoyl-CoA(4-) + (R)-carnitine => C20:4 carnitine + coenzyme A(4-)  (cytoplasm)
   Genes: HGNC:18540 or HGNC:2328 or HGNC:2329

31. arachidonic acid transport into the mitochondria
   C20:4 carnitine [cytoplasm] => C20:4 carnitine [mitochondrion]
   Genes: HGNC:1421

32. arachidonic acid transport into the mitochondria
   C20:4 carnitine + coenzyme A(4-) => arachidonoyl-CoA(4-) + (R)-carnitine  (mitochondrion)
   Genes: HGNC:2330

33. carnitine C22:6 transferase
   docosahexaenoyl-CoA(4-) + (R)-carnitine => cervonyl carnitine + coenzyme A(4-)  (cytoplasm)
   Genes: HGNC:18540 or HGNC:2328 or HGNC:2329

34. C226 transport into the mitochondria
   cervonyl carnitine [cytoplasm] => cervonyl carnitine [mitochondrion]

35. C226 transport into the mitochondria
   cervonyl carnitine + coenzyme A(4-) => docosahexaenoyl-CoA(4-) + (R)-carnitine  (mitochondrion)
   Genes: HGNC:2330

36. carnitine O-palmitoyltransferase
   (R)-carnitine + docosa-4,7,10,13,16-pentaenoyl coenzyme A => coenzyme A(4-) + docosa-4,7,10,13,16-pentaenoyl carnitine  (cytoplasm)
   Genes: HGNC:18540 or HGNC:2328 or HGNC:2329

37. transport into the mitochondria (carnitine)
   docosa-4,7,10,13,16-pentaenoyl carnitine [cytoplasm] => docosa-4,7,10,13,16-pentaenoyl carnitine [mitochondrion]
   Genes: HGNC:1421

38. carnitine transferase
   coenzyme A(4-) + docosa-4,7,10,13,16-pentaenoyl carnitine => (R)-carnitine + docosa-4,7,10,13,16-pentaenoyl coenzyme A  (mitochondrion)
   Genes: HGNC:2330

39. carnitine O-palmitoyltransferase
   (R)-carnitine + all-cis-icosa-8,11,14-trienoyl-CoA => coenzyme A(4-) + dihomo-gamma-linolenyl carnitine  (cytoplasm)
   Genes: HGNC:18540 or HGNC:2328 or HGNC:2329

40. transport into the mitochondria (carnitine)
   dihomo-gamma-linolenyl carnitine [cytoplasm] => dihomo-gamma-linolenyl carnitine [mitochondrion]
   Genes: HGNC:1421

41. carnitine transferase
   coenzyme A(4-) + dihomo-gamma-linolenyl carnitine => (R)-carnitine + all-cis-icosa-8,11,14-trienoyl-CoA  (mitochondrion)
   Genes: HGNC:2330

42. carnitine O-palmitoyltransferase
   (R)-carnitine + (8Z,11Z,14Z,17Z)-icosatetraenoyl-CoA(4-) => coenzyme A(4-) + Eicosatetranoyl carnitine  (cytoplasm)
   Genes: HGNC:18540 or HGNC:2328 or HGNC:2329

43. transport into the mitochondria (carnitine)
   Eicosatetranoyl carnitine [cytoplasm] => Eicosatetranoyl carnitine [mitochondrion]
   Genes: HGNC:1421

44. carnitine transferase
   coenzyme A(4-) + Eicosatetranoyl carnitine => (R)-carnitine + (8Z,11Z,14Z,17Z)-icosatetraenoyl-CoA(4-)  (mitochondrion)
   Genes: HGNC:2330

45. carnitine O-palmitoyltransferase
   (R)-carnitine + trans-2-octadecenoyl-CoA => coenzyme A(4-) + (9E)-octadec-9-enoylcarnitine  (cytoplasm)
   Genes: HGNC:18540 or HGNC:2328 or HGNC:2329

46. carnitine fatty-acyl transferase
   (R)-carnitine + heptadecanoyl coa => coenzyme A(4-) + heptadecanoyl carnitine  (cytoplasm)
   Genes: HGNC:18540 or HGNC:2328 or HGNC:2329

47. heptadecanoate transport into the mitochondria
   heptadecanoyl carnitine [cytoplasm] => heptadecanoyl carnitine [mitochondrion]
   Genes: HGNC:1421

48. heptadecanoate transport into the mitochondria
   coenzyme A(4-) + heptadecanoyl carnitine => (R)-carnitine + heptadecanoyl coa  (mitochondrion)
   Genes: HGNC:2330

49. carnitine O-palmitoyltransferase
   (R)-carnitine + linoelaidyl coenzyme A => coenzyme A(4-) + O-linoelaidylcarnitine  (cytoplasm)
   Genes: HGNC:18540 or HGNC:2328 or HGNC:2329

50. transport into the mitochondria (carnitine)
   O-linoelaidylcarnitine [cytoplasm] => O-linoelaidylcarnitine [mitochondrion]
   Genes: HGNC:1421

51. carnitine transferase
   coenzyme A(4-) + O-linoelaidylcarnitine => (R)-carnitine + linoelaidyl coenzyme A  (mitochondrion)
   Genes: HGNC:2330

52. carnitine O-palmitoyltransferase
   (R)-carnitine + linoleoyl-CoA => coenzyme A(4-) + O-linoleoylcarnitine  (cytoplasm)
   Genes: HGNC:18540 or HGNC:2328 or HGNC:2329

53. transport into the mitochondria (carnitine)
   O-linoleoylcarnitine [cytoplasm] => O-linoleoylcarnitine [mitochondrion]

54. carnitine transferase
   coenzyme A(4-) + O-linoleoylcarnitine => (R)-carnitine + linoleoyl-CoA  (mitochondrion)
   Genes: HGNC:2330

55. carnitine O-palmitoyltransferase
   (R)-carnitine + alpha-linolenoyl-CoA => coenzyme A(4-) + alpha-linolenyl carnitine  (cytoplasm)
   Genes: HGNC:18540 or HGNC:2328 or HGNC:2329

56. transport into the mitochondria (carnitine)
   alpha-linolenyl carnitine [cytoplasm] => alpha-linolenyl carnitine [mitochondrion]
   Genes: HGNC:1421

57. carnitine transferase
   coenzyme A(4-) + alpha-linolenyl carnitine => (R)-carnitine + alpha-linolenoyl-CoA  (mitochondrion)
   Genes: HGNC:2330

58. carnitine O-palmitoyltransferase
   (R)-carnitine + gamma-linolenoyl-CoA(4-) => coenzyme A(4-) + gamma-linolenyl carnitine  (cytoplasm)
   Genes: HGNC:18540 or HGNC:2328 or HGNC:2329

59. transport into the mitochondria (carnitine)
   gamma-linolenyl carnitine [cytoplasm] => gamma-linolenyl carnitine [mitochondrion]
   Genes: HGNC:1421

60. carnitine transferase
   coenzyme A(4-) + gamma-linolenyl carnitine => (R)-carnitine + gamma-linolenoyl-CoA(4-)  (mitochondrion)
   Genes: HGNC:2330

61. carnitine fatty-acyl transferase
   (R)-carnitine + pentadecanoyl Coenzyme A => coenzyme A(4-) + pendtadenoyl carnitine  (cytoplasm)
   Genes: HGNC:18540 or HGNC:2328 or HGNC:2329

62. pentadecanoate transport into the mitochondria
   pendtadenoyl carnitine [cytoplasm] => pendtadenoyl carnitine [mitochondrion]
   Genes: HGNC:1421

63. pentadecanoate transport into the mitochondria
   coenzyme A(4-) + pendtadenoyl carnitine => (R)-carnitine + pentadecanoyl Coenzyme A  (mitochondrion)
   Genes: HGNC:2330

64. carnitine fatty-acyl transferase
   fatty acyl-CoA + (R)-carnitine => O-acyl-L-carnitine + coenzyme A(4-) + 4 H+  (cytoplasm)
   Genes: HGNC:18540 or HGNC:2328 or HGNC:2329

65. R group transport into the mitochondria
   O-acyl-L-carnitine [cytoplasm] => O-acyl-L-carnitine [mitochondrion]
   Genes: HGNC:1421

66. R group transport into the mitochondria
   O-acyl-L-carnitine + coenzyme A(4-) + 4 H+ => fatty acyl-CoA + (R)-carnitine  (mitochondrion)
   Genes: HGNC:2330

67. carnitine O-palmitoyltransferase
   (R)-carnitine + (6Z,9Z,12Z,15Z)-octadecatetraenoyl-CoA(4-) => coenzyme A(4-) + stearidonyl carnitine  (cytoplasm)
   Genes: HGNC:18540 or HGNC:2328 or HGNC:2329

68. transport into the mitochondria (carnitine)
   stearidonyl carnitine [cytoplasm] => stearidonyl carnitine [mitochondrion]
   Genes: HGNC:1421

69. carnitine transferase
   coenzyme A(4-) + stearidonyl carnitine => (R)-carnitine + (6Z,9Z,12Z,15Z)-octadecatetraenoyl-CoA(4-)  (mitochondrion)
   Genes: HGNC:2330

70. carnitine O-palmitoyltransferase
   (R)-carnitine + (5Z,8Z,11Z,14Z,17Z)-icosapentaenoyl-CoA(4-) => coenzyme A(4-) + Timnodonyl carnitine  (cytoplasm)
   Genes: HGNC:18540 or HGNC:2328 or HGNC:2329

71. transport into the mitochondria (carnitine)
   Timnodonyl carnitine [cytoplasm] => Timnodonyl carnitine [mitochondrion]
   Genes: HGNC:1421

72. carnitine transferase
   coenzyme A(4-) + Timnodonyl carnitine => (R)-carnitine + (5Z,8Z,11Z,14Z,17Z)-icosapentaenoyl-CoA(4-)  (mitochondrion)
   Genes: HGNC:2330

73. carnitine acyltransferase I
   (R)-carnitine + myristoyl-CoA(4-) => coenzyme A(4-) + O-tetradecanoyl-L-carnitine  (cytoplasm)
   Genes: HGNC:18540 or HGNC:2328 or HGNC:2329

74. carnitine O-palmitoyltransferase
   (R)-carnitine + (11E)-octadecenoyl-CoA(4-) => coenzyme A(4-) + (R)-oleoylcarnitine  (cytoplasm)
   Genes: HGNC:18540 or HGNC:2328 or HGNC:2329

75. transport into the mitochondria (carnitine)
   (R)-oleoylcarnitine [cytoplasm] => (R)-oleoylcarnitine [mitochondrion]
   Genes: HGNC:1421

76. carnitine transferase
   coenzyme A(4-) + (R)-oleoylcarnitine => (R)-carnitine + (11E)-octadecenoyl-CoA(4-)  (mitochondrion)
   Genes: HGNC:2330

77. carnitine acyltransferase II
   coenzyme A(4-) + O-tetradecanoyl-L-carnitine => (R)-carnitine + myristoyl-CoA(4-)  (mitochondrion)
   Genes: HGNC:2330

78. carnitine acyltransferase II
   coenzyme A(4-) + stearoylcarnitine => (R)-carnitine + stearoyl-CoA(4-)  (mitochondrion)
   Genes: HGNC:2330

79. carnitine acyltransferase II, EC 2.3.1.21
   coenzyme A(4-) + O-palmitoyl-L-carnitine => (R)-carnitine + palmitoyl-CoA(4-)  (mitochondrion)
   Genes: HGNC:2330

80. 2,6 dimethylheptanoyl crn transport
   2,6 dimethylheptanoyl carnitine [cytoplasm] <=> 2,6 dimethylheptanoyl carnitine [mitochondrion]

Genes: HGNC:18540, HGNC:2328, HGNC:2329, HGNC:2330, HGNC:2342, HGNC:1421

Subsystem: Carnitine shuttle